# Carbon fixation in photosynthetic organisms - Lysinibacillus sp. CD3-6
KEGG pathway lyc00710
Organism: Lysinibacillus sp. CD3-6 (Prokaryotes > Bacteria > Bacilli > Lysinibacillus)
Derived from the reference map by orthology, which does not show that the pathway is active here.
Class: Metabolism > Energy metabolism

Reductive pentose phosphate cycle (Calvin cycle) (module M00165, partly present)
1. CO2 + D-Ribulose 1,5-bisphosphate => 3-Phospho-D-glycerate. Reaction R00024. No gene is listed for this step.
2. 3-Phospho-D-glycerate => 3-Phospho-D-glyceroyl phosphate. ATP + 3-Phospho-D-glycerate <=> ADP + 3-Phospho-D-glyceroyl phosphate (R01512, EC 2.7.2.3). Catalysed by phosphoglycerate kinase: FH508_0019865.
3. 3-Phospho-D-glyceroyl phosphate => D-Glyceraldehyde 3-phosphate. D-Glyceraldehyde 3-phosphate + Orthophosphate + NAD+ <=> 3-Phospho-D-glyceroyl phosphate + NADH + H+ (R01061, EC 1.2.1.12, 1.2.1.59). Catalysed by glyceraldehyde 3-phosphate dehydrogenase (phosphorylating): gap (FH508_0019870); glyceraldehyde-3-phosphate dehydrogenase (NAD(P)+) (phosphorylating): FH508_0017910. Alternatively: D-Glyceraldehyde 3-phosphate + Orthophosphate + NADP+ <=> 3-Phospho-D-glyceroyl phosphate + NADPH + H+ (R01063, EC 1.2.1.59). Catalysed by glyceraldehyde-3-phosphate dehydrogenase (NAD(P)+) (phosphorylating): FH508_0017910.
4. D-Glyceraldehyde 3-phosphate <=> Glycerone phosphate (R01015, EC 5.3.1.1). Catalysed by triosephosphate isomerase (TIM): tpiA (FH508_0019860).
5. D-Glyceraldehyde 3-phosphate + Glycerone phosphate => D-Fructose 1,6-bisphosphate. D-Fructose 1,6-bisphosphate <=> Glycerone phosphate + D-Glyceraldehyde 3-phosphate (R01068, EC 4.1.2.13). Catalysed by fructose-bisphosphate aldolase, class II: FH508_0002595.
6. D-Fructose 1,6-bisphosphate => D-Fructose 6-phosphate. D-Fructose 1,6-bisphosphate + H2O <=> D-Fructose 6-phosphate + Orthophosphate (R00762, EC 3.1.3.11). Catalysed by fructose-1,6-bisphosphatase II: glpX (FH508_0002610).
7. D-Fructose 6-phosphate + D-Glyceraldehyde 3-phosphate <=> D-Erythrose 4-phosphate + D-Xylulose 5-phosphate (R01067, EC 2.2.1.1). Catalysed by transketolase: tkt (FH508_0006560).
8. D-Erythrose 4-phosphate + Glycerone phosphate => Sedoheptulose 1,7-bisphosphate. Sedoheptulose 1,7-bisphosphate <=> Glycerone phosphate + D-Erythrose 4-phosphate (R01829, EC 4.1.2.13). Catalysed by fructose-bisphosphate aldolase, class II: FH508_0002595.
9. From the product of step 7: D-Erythrose 4-phosphate + D-Fructose 6-phosphate => Sedoheptulose 7-phosphate + D-Glyceraldehyde 3-phosphate. Sedoheptulose 7-phosphate + D-Glyceraldehyde 3-phosphate <=> D-Erythrose 4-phosphate + D-Fructose 6-phosphate (R08575, EC 2.2.1.2). Catalysed by transaldolase: fsa (FH508_0002600).
10. From the product of step 8: Sedoheptulose 1,7-bisphosphate => Sedoheptulose 7-phosphate. Reaction R01845. No gene is listed for this step.
11. Sedoheptulose 7-phosphate + D-Glyceraldehyde 3-phosphate <=> D-Ribose 5-phosphate + D-Xylulose 5-phosphate (R01641, EC 2.2.1.1). Catalysed by transketolase: tkt.
12. D-Ribose 5-phosphate <=> D-Ribulose 5-phosphate (R01056, EC 5.3.1.6). Catalysed by ribose 5-phosphate isomerase B: rpiB (FH508_0002705).
13. From the product of step 11: D-Xylulose 5-phosphate => D-Ribulose 5-phosphate. D-Ribulose 5-phosphate <=> D-Xylulose 5-phosphate (R01529, EC 5.1.3.1). Catalysed by ribulose-phosphate 3-epimerase: rpe (FH508_0005230).
14. D-Ribulose 5-phosphate => D-Ribulose 1,5-bisphosphate. Reaction R01523. No gene is listed for this step.

Further reactions
  Oxaloacetate => (S)-Malate. (S)-Malate + NAD+ <=> Oxaloacetate + NADH + H+ (R00342, EC 1.1.1.37). Catalysed by malate dehydrogenase: mdh (FH508_0008900), mdh (FH508_0017970).
  Oxaloacetate => Phosphoenolpyruvate. ATP + Oxaloacetate <=> ADP + Phosphoenolpyruvate + CO2 (R00341, EC 4.1.1.49). Catalysed by phosphoenolpyruvate carboxykinase (ATP): pckA (FH508_0018535).
